Lysine Metabolism in an organism or community that the file does not name
Subsystem of iECO111_1330 (pascalaldo/bigg_models_data), a genome-scale metabolic model of an organism or community that the file does not name. It holds 3 reactions and 3 genes.

1. Piperideine dehydrogenase, EC 1.5.1
   NAD+ + 2 H2O + Piperideine => NADH + H+ + 5-Aminopentanoate  (cytosol)
   Genes: ECO111_3947

2. glutarate-semialdehyde:NAD+ oxidoreductase, EC 1.2.1.20
   NAD+ + 5-Oxopentanoate + H2O <=> NADH + 2 H+ + Glutarate  (cytosol)
   Genes: ECO111_3385

3. glutaryl-CoA synthetase, EC 6.2.1.6
   ATP + CoA + Glutarate => Glutaryl-CoA + Phosphate + ADP  (cytosol)
   Genes: ECO111_0745